Cardiolipin Biosynthesis CL(14:0/14:0/i-15:0/24:0) (SMP0273624)

Organism: Mus musculus
Category: Metabolite Pathway / Metabolic

Summary
Cardiolipin (CL) is an important component of the inner mitochondrial membrane where it constitutes about 20% of the total lipid composition. It is essential for the optimal function of numerous enzymes that are involved in mitochondrial energy metabolism (Wikipedia). Cardiolipin biosynthesis occurs mainly in the mitochondria, but there also exists an alternative synthesis route for CDP-diacylglycerol that takes place in the endoplasmic reticulum. This second route may supplement this pathway. All membrane-localized enzymes are coloured dark green in the image. First, dihydroxyacetone phosphate (or glycerone phosphate) from glycolysis is used by the cytosolic enzyme glycerol-3-phosphate dehydrogenase [NAD(+)] to synthesize sn-glycerol 3-phosphate. Second, the mitochondrial outer membrane enzyme glycerol-3-phosphate acyltransferase esterifies an acyl-group to the sn-1 position of sn-glycerol 3-phosphate to form 1-acyl-sn-glycerol 3-phosphate (lysophosphatidic acid or LPA). Third, the enzyme 1-acyl-sn-glycerol-3-phosphate acyltransferase converts LPA into phosphatidic acid (PA or 1,2-diacyl-sn-glycerol 3-phosphate) by esterifying an acyl-group to the sn-2 position of the glycerol backbone. PA is then transferred to the inner mitochondrial membrane to continue cardiolipin synthesis. Fourth, magnesium-dependent phosphatidate cytidylyltransferase catalyzes the conversion of PA into CDP-diacylglycerol. Fifth, CDP-diacylglycerol--glycerol-3-phosphate 3-phosphatidyltransferase synthesizes phosphatidylglycerophosphate (PGP). Sixth, phosphatidylglycerophosphatase and protein-tyrosine phosphatase dephosphorylates PGP to form phosphatidylglycerol (PG). Last, cardiolipin synthase catalyzes the synthesis of cardiolipin by transferring a phosphatidyl group from a second CDP-diacylglycerol to PG. It requires a divalent metal cation cofactor.

References
PMID 3027100, PMID 3755721, PMID 3015943, PMID 1721057, PMID 16682971, PMID 16141072